Pathway: Homologous recombination - Xanthomonas campestris pv. campestris 8004
KEGG pathway xcb03440
Organism: Xanthomonas campestris pv. campestris 8004 (Prokaryotes > Bacteria > other Gammaproteobacteria > Xanthomonas)
Projected from a reference pathway through KEGG orthologs, so not all of it need apply to this organism.
Class: Genetic Information Processing > Replication and repair

Homologous recombination (HR) is essential for the accurate repair of DNA double-strand breaks (DSBs), potentially lethal lesions. HR takes place in the late S-G2 phase of the cell cycle and involves the generation of a single-stranded region of DNA, followed by strand invasion, formation of a Holliday junction, DNA synthesis using the intact strand as a template, branch migration and resolution. It is investigated that RecA/Rad51 family proteins play a central role. The breast cancer susceptibility protein Brca2 and the RecQ helicase BLM (Bloom syndrome mutated) are tumor suppressors that maintain genome integrity, at least in part, through HR.

Genes:
- XC_2343: putative single stranded DNA exonuclease [K07462; EC 3.1.-.-]
- XC_1378: single-stranded DNA binding protein [K03111]
- XC_2065: single-stranded DNA binding protein [K03111]
- XC_0003: DNA replication and repair RecF protein [K03629]
- XC_2966: DNA repair protein [K03584]
- XC_3242: recombination protein RecR [K06187]
- XC_2509: RecA protein [K03553]
- XC_4109: DNA polymerase I [K02335; EC 2.7.7.7]
- XC_1133: holliday junction binding protein, DNA helicase [K03550]
- XC_1136: holliday junction binding protein, DNA helicase [K03551; EC 5.6.2.4]
- XC_1132: holliday junction resolvase, endodeoxyribonuclease [K01159; EC 3.1.21.10]
- XC_0947: ATP-dependent DNA helicase [K03655; EC 5.6.2.4]
- XC_4288: exodeoxyribonuclease V beta chain [K03582; EC 3.1.11.5]
- XC_4289: exodeoxyribonuclease V gamma chain [K03583; EC 3.1.11.5]
- XC_4287: exodeoxyribonuclease V alpha chain [K03581; EC 3.1.11.5]
- XC_2880: DNA polymerase III alpha chain [K02337; EC 2.7.7.7]
- XC_0002: DNA polymerase III beta chain [K02338; EC 2.7.7.7]
- XC_3244: DNA polymerase III tau and gamma subunits [K02343; EC 2.7.7.7]
- XC_1499: DNA polymerase III delta subunit [K02340; EC 2.7.7.7]
- XC_3222: DNA polymerase III delta' subunit [K02341; EC 2.7.7.7]
- XC_3255: DNA polymerase III epsilon chain [K02342; EC 2.7.7.7]
- XC_3586: DNA polymerase III holoenzyme chi subunit [K02339; EC 2.7.7.7]
- XC_3836: primosomal protein N [K04066; EC 5.6.2.4]
